A KEGG organism pathway
Organism: Calothrix sp. PCC 6303 (Prokaryotes > Bacteria > Cyanobacteriota > Calothrix)
Projected from a reference pathway through KEGG orthologs, so not all of it need apply to this organism.

Genes
  Cal6303_3131: Alpha-mannosidase [K01191; EC 3.2.1.24]
  Cal6303_3031: Glucosylceramidase [K17108; EC 3.2.1.45]

This pathway is Other glycan degradation - Calothrix sp. PCC 6303.
KEGG pathway calt00511
Class: Metabolism > Glycan biosynthesis and metabolism
